Cardiolipin Biosynthesis CL(20:2(11Z,14Z)/16:0/18:1(9Z)/20:5(5Z,8Z,11Z,14Z,17Z)) (SMP0661209)

Organism: Rattus norvegicus
Category: Metabolite Pathway / Metabolic
Propagated by homology from SMP0220676

Description
Cardiolipin (CL) is an important component of the inner mitochondrial membrane where it constitutes about 20% of the total lipid composition. It is essential for the optimal function of numerous enzymes that are involved in mitochondrial energy metabolism (Wikipedia). Cardiolipin biosynthesis occurs mainly in the mitochondria, but there also exists an alternative synthesis route for CDP-diacylglycerol that takes place in the endoplasmic reticulum. This second route may supplement this pathway. All membrane-localized enzymes are coloured dark green in the image. First, dihydroxyacetone phosphate (or glycerone phosphate) from glycolysis is used by the cytosolic enzyme glycerol-3-phosphate dehydrogenase [NAD(+)] to synthesize sn-glycerol 3-phosphate. Second, the mitochondrial outer membrane enzyme glycerol-3-phosphate acyltransferase esterifies an acyl-group to the sn-1 position of sn-glycerol 3-phosphate to form 1-acyl-sn-glycerol 3-phosphate (lysophosphatidic acid or LPA). Third, the enzyme 1-acyl-sn-glycerol-3-phosphate acyltransferase converts LPA into phosphatidic acid (PA or 1,2-diacyl-sn-glycerol 3-phosphate) by esterifying an acyl-group to the sn-2 position of the glycerol backbone. PA is then transferred to the inner mitochondrial membrane to continue cardiolipin synthesis. Fourth, magnesium-dependent phosphatidate cytidylyltransferase catalyzes the conversion of PA into CDP-diacylglycerol. Fifth, CDP-diacylglycerol--glycerol-3-phosphate 3-phosphatidyltransferase synthesizes phosphatidylglycerophosphate (PGP). Sixth, phosphatidylglycerophosphatase and protein-tyrosine phosphatase dephosphorylates PGP to form phosphatidylglycerol (PG). Last, cardiolipin synthase catalyzes the synthesis of cardiolipin by transferring a phosphatidyl group from a second CDP-diacylglycerol to PG. It requires a divalent metal cation cofactor.

References
PMID 15057822, PMID 22673903, PMID 15489334, PMID 15632090